# Cardiolipin Biosynthesis CL(i-12:0/i-17:0/a-21:0/i-12:0) (SMP0052756, PW053664)

Organism: Homo sapiens
Category: Disease

## Reactions and transport
1. NADH + Dihydroxyacetone phosphate + Hydrogen Ion => NAD + Glycerol 3-phosphate; catalysed by Glycerol-3-phosphate dehydrogenase [NAD(+)], cytoplasmic (GPD1)
2. Isododecanoyl-CoA + Glycerol 3-phosphate => Coenzyme A + LPA(i-12:0/0:0); catalysed by Glycerol-3-phosphate acyltransferase 1, mitochondrial (GPAM)
3. LPA(i-12:0/0:0) + Isoheptadecanoyl-CoA => Coenzyme A + PA(i-12:0/i-17:0); catalysed by 1-acyl-sn-glycerol-3-phosphate acyltransferase epsilon (AGPAT5)
4. Cytidine triphosphate + PA(i-12:0/i-17:0) => CDP-DG(i-12:0/i-17:0) + Pyrophosphate; catalysed by Phosphatidate cytidylyltransferase 2 (CDS2); EC 2.7.7.41
5. CDP-DG(i-12:0/i-17:0) + Glycerol 3-phosphate => Cytidine monophosphate + PGP(i-12:0/i-17:0); catalysed by CDP-diacylglycerol--glycerol-3-phosphate 3-phosphatidyltransferase, mitochondrial (PGS1); EC 2.7.8.5
6. PGP(i-12:0/i-17:0) + Water => PG(i-12:0/i-17:0) + Phosphate; catalysed by Phosphatidylglycerophosphatase and protein-tyrosine phosphatase 1 (PTPMT1)
7. CDP-DG(a-21:0/i-12:0) + PG(i-12:0/i-17:0) => Cytidine monophosphate + CL(i-12:0/i-17:0/a-21:0/i-12:0); catalysed by Cardiolipin synthase (CRLS1)

## Linked pathways
Glycolysis via Dihydroxyacetone phosphate

## Proteins
Phosphatidate cytidylyltransferase 2 (CDS2, O95674); Cardiolipin synthase (CRLS1, Q9UJA2); CDP-diacylglycerol--glycerol-3-phosphate 3-phosphatidyltransferase, mitochondrial (PGS1, Q32NB8); Glycerol-3-phosphate acyltransferase 1, mitochondrial (GPAM, Q9HCL2); Glycerol-3-phosphate dehydrogenase [NAD(+)], cytoplasmic (GPD1, P21695); Phosphatidylglycerophosphatase and protein-tyrosine phosphatase 1 (PTPMT1, Q8WUK0); 1-acyl-sn-glycerol-3-phosphate acyltransferase epsilon (AGPAT5, Q9NUQ2)

## Metabolites
CDP-DG(a-21:0/i-12:0); CDP-DG(i-12:0/i-17:0); CL(i-12:0/i-17:0/a-21:0/i-12:0); Coenzyme A; Cytidine monophosphate; Cytidine triphosphate; Dihydroxyacetone phosphate; Glycerol 3-phosphate; Hydrogen Ion; Isododecanoyl-CoA; Isoheptadecanoyl-CoA; LPA(i-12:0/0:0); NAD; NADH; PA(i-12:0/i-17:0); PG(i-12:0/i-17:0); PGP(i-12:0/i-17:0); Phosphate; Pyrophosphate; Water

## Description
Cardiolipin (CL) is an important component of the inner mitochondrial membrane where it constitutes about 20% of the total lipid composition. It is essential for the optimal function of numerous enzymes that are involved in mitochondrial energy metabolism. (Wikipedia) Cardiolipin biosynthesis occurs mainly in the mitochondria, but there also exists an alternative synthesis route for CDP-diacylglycerol that takes place in the endoplasmic reticulum. This second route may supplement this pathway. All membrane-localized enzymes are coloured dark green in the image. First, dihydroxyacetone phosphate (or glycerone phosphate) from glycolysis is used by the cytosolic enzyme glycerol-3-phosphate dehydrogenase [NAD(+)] to synthesize sn-glycerol 3-phosphate. Second, the mitochondrial outer membrane enzyme glycerol-3-phosphate acyltransferase esterifies an acyl-group to the sn-1 position of sn-glycerol 3-phosphate to form 1-acyl-sn-glycerol 3-phosphate (lysophosphatidic acid or LPA). Third, the enzyme 1-acyl-sn-glycerol-3-phosphate acyltransferase converts LPA into phosphatidic acid (PA or 1,2-diacyl-sn-glycerol 3-phosphate) by esterifying an acyl-group to the sn-2 position of the glycerol backbone. PA is then transferred to the inner mitochondrial membrane to continue cardiolipin synthesis. Fourth, magnesium-dependent phosphatidate cytidylyltransferase catalyzes the conversion of PA into CDP-diacylglycerol. Fifth, CDP-diacylglycerol--glycerol-3-phosphate 3-phosphatidyltransferase synthesizes phosphatidylglycerophosphate (PGP). Sixth, phosphatidylglycerophosphatase and protein-tyrosine phosphatase dephosphorylates PGP to form phosphatidylglycerol (PG). Last, cardiolipin synthase catalyzes the synthesis of cardiolipin by transferring a phosphatidyl group from a second CDP-diacylglycerol to PG. It requires a divalent metal cation cofactor. Newly synthesized cardiolipins undergo remodeling, a process carried out by the enzyme tafazzin. A mutated tafazzin gene disrupts this post-synthetic remodeling and causes Barth syndrome (BTHS), an X-linked human disease (PMID: 16973164). BTHS patients seem to lack acyl specificity and consequently, many potential cardiolipin species can exist (PMID: 16226238).

## References
PMID 16678169, PMID 21173190, PMID 22409430, PMID 18238778, PMID 16460752, PMID 24549054, PMID 7772607, PMID 14702039, PMID 17974005